One subsystem of 1262881.0 (lanl/friendlyNets), a genome-scale metabolic model of Eubacterium sp. CAG:161: 24 reactions and 11 genes.
The model file names no subsystems; reactions are grouped by the subsystem or pathway that their identifiers have in BiGG, VMH, KEGG or MetaCyc, so a group may be only a fragment of its pathway.

1. (3R)-3-Hydroxybutanoyl-[acyl-carrier-protein] hydro-lyase, EC 2.3.1.85, 2.3.1.86, 4.2.1.58
   (R)-3-Hydroxyoctanoyl-[acyl-carrier protein] <-> (2E)-Octenoyl-[acp] + H2O  (cytosol)
   Genes: CCY69331.1

2. (3R)-3-Hydroxybutanoyl-[acyl-carrier-protein] hydro-lyase, EC 4.2.1.58
   (R)-3-Hydroxybutanoyl-[acyl-carrier protein] <-> But-2-enoyl-[acyl-carrier protein] + H2O  (cytosol)
   Genes: CCY69331.1

3. (3R)-3-Hydroxypalmitoyl-[acyl-carrier-protein] hydro-lyase, EC 2.3.1.85, 2.3.1.86, 4.2.1.59
   HMA <-> (2E)-Tetradecenoyl-[acp] + H2O  (cytosol)
   Genes: CCY69331.1

4. (3R)-3-Hydroxypalmitoyl-[acyl-carrier-protein]:NADP+ oxidoreductase, EC 1.1.1.100, 2.3.1.85, 2.3.1.86
   R-3-hydroxypalmitoyl-acyl-carrierprotein- + NADP <-> 3-oxohexadecanoyl-acp + NADPH  (cytosol)
   Genes: CCY69328.1

5. (3R)-3-Hydroxydodecanoyl-[acyl-carrier-protein]:NADP+ oxidoreductase, EC 1.1.1.100, 2.3.1.85, 2.3.1.86
   D-3-Hydroxydodecanoyl-[acp] + NADP <-> NADPH + 3-oxododecanoyl-acp  (cytosol)
   Genes: CCY69328.1

6. (3R)-3-Hydroxydecanoyl-[acyl-carrier-protein]:NADP+ oxidoreductase, EC 1.1.1.100, 2.3.1.85, 2.3.1.86
   (R)-3-Hydroxydecanoyl-[acyl-carrier protein] + NADP <-> 3-oxodecanoyl-acp + NADPH + H+  (cytosol)
   Genes: CCY69328.1

7. (3R)-3-Hydroxyhexanoyl-[acyl-carrier-protein]:NADP+ oxidoreductase, EC 1.1.1.100, 2.3.1.85, 2.3.1.86
   D-3-Hydroxyhexanoyl-[acp] + NADP <-> NADPH + 3-Oxohexanoyl-[acp]  (cytosol)
   Genes: CCY69328.1

8. (3R)-3-Hydroxybutanoyl-[acyl-carrier-protein] hydro-lyase, EC 2.3.1.85, 2.3.1.86, 4.2.1.58
   D-3-Hydroxyhexanoyl-[acp] <-> (2E)-Hexenoyl-[acp] + H2O  (cytosol)
   Genes: CCY69331.1

9. (3R)-3-Hydroxybutanoyl-[acyl-carrier protein]:NADP+ oxidoreductase, EC 1.1.1.100, 2.3.1.85, 2.3.1.86
   NADP + (R)-3-Hydroxybutanoyl-[acyl-carrier protein] <-> NADPH + Acetoacetyl-ACP  (cytosol)
   Genes: CCY69328.1

10. Palmitate:CoA ligase (AMP-forming), EC 6.2.1.3
   ATP + CoA + Palmitate -> Palmitoyl-CoA + PPi + AMP + H+  (cytosol)
   Genes: CCY69918.1

11. (3R)-3-Hydroxytetradecanoyl-[acyl-carrier-protein]:NADP+ oxidoreductase, EC 1.1.1.100, 2.3.1.85, 2.3.1.86
   NADP + HMA <-> NADPH + 3-oxotetradecanoyl-acp  (cytosol)
   Genes: CCY69328.1

12. (3R)-3-Hydroxybutanoyl-[acyl-carrier-protein] hydro-lyase, EC 2.3.1.85, 2.3.1.86, 4.2.1.58
   D-3-Hydroxydodecanoyl-[acp] <-> (2E)-Dodecenoyl-[acp] + H2O  (cytosol)
   Genes: CCY69331.1

13. Acetyl-CoA:carbon-dioxide ligase (ADP-forming), EC 6.4.1.2
   ATP + Acetyl-CoA + H2CO3 -> ADP + Phosphate + H+ + Malonyl-CoA  (cytosol)
   Genes: CCY68201.1 or CCY68201.1 or CCY69333.1 or CCY68196.1

14. Malonyl-CoA:[acyl-carrier-protein] S-malonyltransferase, EC 2.3.1.39, 2.3.1.85, 2.3.1.86
   H+ + Malonyl-CoA + ACP <-> CoA + Malonyl-acyl-carrierprotein-  (cytosol)
   Genes: CCY68097.1 or CCY69325.1 or CCY69327.1

15. butyryl-[acyl-carrier protein]:malonyl-[acyl-carrier-protein] C-acyltransferase (decarboxylating), EC 2.3.1.179, 2.3.1.180, 2.3.1.41
   Butyryl-ACP + Malonyl-acyl-carrierprotein- -> 3-Oxohexanoyl-[acp] + CO2 + ACP  (cytosol)
   Genes: CCY69329.1

16. acetyl-CoA:[acyl-carrier-protein] S-acetyltransferase, EC 2.3.1.179, 2.3.1.180, 2.3.1.38
   Acetyl-CoA + ACP <-> CoA + Acetyl-ACP  (cytosol)
   Genes: CCY68097.1 or CCY69325.1

17. Acyl-[acyl-carrier-protein]:malonyl-[acyl-carrier-protein] C-acyltransferase (decarboxylating), EC 2.3.1.179, 2.3.1.180, 2.3.1.41
   Acetyl-ACP + Malonyl-acyl-carrierprotein- -> CO2 + Acetoacetyl-ACP + ACP  (cytosol)
   Genes: CCY69329.1

18. hexanoyl-[acyl-carrier protein]:malonyl-[acyl-carrier-protein] C-acyltransferase (decarboxylating), EC 2.3.1.179, 2.3.1.180, 2.3.1.41
   Hexanoyl-ACP + H+ + Malonyl-acyl-carrierprotein- -> 3-oxooctanoyl-acp + CO2 + ACP  (cytosol)
   Genes: CCY69329.1

19. (3R)-3-Hydroxyoctanoyl-[acyl-carrier-protein]:NADP+ oxidoreductase, EC 1.1.1.100, 2.3.1.85, 2.3.1.86
   NADP + (R)-3-Hydroxyoctanoyl-[acyl-carrier protein] <-> NADPH + H+ + 3-oxooctanoyl-acp  (cytosol)
   Genes: CCY69328.1

20. FabH, EC 2.3.1.180
   Acetyl-CoA + Malonyl-acyl-carrierprotein- -> Acetoacetyl-ACP + CoA + CO2  (cytosol)
   Genes: CCY69324.1

21. Decanoyl-[acyl-carrier protein]:malonyl-[acyl-carrier-protein] C-acyltransferase (decarboxylating), EC 2.3.1.179, 2.3.1.180, 2.3.1.41
   Decanoyl-ACP + Malonyl-acyl-carrierprotein- -> 3-oxododecanoyl-acp + CO2 + ACP  (cytosol)
   Genes: CCY69329.1

22. dodecanoyl-[acyl-carrier-protein]:malonyl-[acyl-carrier-protein] C-acyltransferase (decarboxylating), EC 2.3.1.179, 2.3.1.180, 2.3.1.41
   Dodecanoyl-ACP + Malonyl-acyl-carrierprotein- -> 3-oxotetradecanoyl-acp + CO2 + ACP  (cytosol)
   Genes: CCY69329.1

23. Tetradecanoyl-[acyl-carrier protein]:malonyl-[acyl-carrier-protein] C-acyltransferase (decarboxylating), EC 2.3.1.179, 2.3.1.180, 2.3.1.41
   Myristoyl-ACP + Malonyl-acyl-carrierprotein- -> CO2 + 3-oxohexadecanoyl-acp + ACP  (cytosol)
   Genes: CCY69329.1

24. Octanoyl-[acyl-carrier protein]:malonyl-[acyl-carrier-protein] C-acyltransferase (decarboxylating), EC 2.3.1.179, 2.3.1.180, 2.3.1.41
   Octanoyl-ACP + Malonyl-acyl-carrierprotein- -> CO2 + 3-oxodecanoyl-acp + ACP  (cytosol)
   Genes: CCY69329.1

Subsystem: Fatty acid biosynthesis